One subsystem of AGORA2 Escherichia coli KTE72, a genome-scale metabolic model of Escherichia coli KTE72, version 2.01: 20 reactions and 36 genes.

- N,N-diacetylchitobiose + Water ⇌ 2 N-acetyl-D-glucosamine in the cytosol. Hexosaminidase (EC 3.2.1.52), encoded by WP_000529300.1.
- UDP-glucosamine ⇌ UDP-galactosamine in the cytosol. UDPglucosamine 4-epimerase, encoded by A1UG_RS17535 or WP_001265443.1.
- ATP + D-Glucosamine → ADP + D-Glucosamine 6-phosphate + proton in the cytosol. Hexokinase (D-Glucosamine:ATP) (EC 2.7.1.1, 2.7.1.8), encoded by WP_001207098.1 or A1UG_RS10055.
- D-Glucosamine 6-phosphate + Water → D-Fructose 6-phosphate + Ammonium in the cytosol. Glucosamine-6-Phosphate Deaminase (EC 3.5.99.6), encoded by WP_000766886.1 or WP_001518910.1 or A1UG_RS17885 or WP_001560856.1.
- D-Fructose 6-phosphate + L-glutamine → D-Glucosamine 6-phosphate + L-glutamate in the cytosol. Glutamine-Fructose-6-Phosphate Transaminase (EC 2.6.1.16), encoded by 1182679.3.4252.peg.
- N-acetyl-D-glucosamine 6-phosphate(2-) ⇌ N-Acetyl-D-glucosamine 1-phosphate in the cytosol. Phosphoacetylglucosamine Mutase (EC 5.4.2.3), encoded by WP_000090646.1 or A1UG_RS24025 or WP_000816471.1.
- N-Acetyl-D-glucosamine 1-phosphate + proton + UTP → Diphosphate + UDP-N-acetyl-alpha-D-glucosamine(2-) in the cytosol. UDP-N-Acetylglucosamine Diphosphorylase (EC 2.7.7.23), encoded by 1182679.3.4253_5_4.peg.
- UDP-N-acetyl-alpha-D-glucosamine(2-) ⇌ UDP-N-acetyl-D-mannosamine in the cytosol. UDP-N-acetylglucosamine 2-epimerase (EC 5.1.3.14), encoded by WP_000723250.1 or A1UG_RS05205 or WP_000866670.1 or A1UG_RS01055.
- Water + 2 Nicotinamide adenine dinucleotide + UDP-N-acetyl-D-mannosamine → 3 proton + 2 Nicotinamide adenine dinucleotide - reduced + UDP-N-acetyl-D-mannosaminouronate in the cytosol. UDP-N-acetyl-D-mannosamine oxidoreductase (EC 1.1.1.336), encoded by A1UG_RS01050 or WP_000006610.1.
- Water + UDP-N-acetyl-alpha-D-glucosamine(2-) ⇌ N-acetyl-D-mannosamine + proton + UDP in the cytosol. UDP-N-acetyl-D-glucosamine 2-epimerase (Hydrolysis) (EC 3.2.1.183, 5.1.3.14, 5.1.3.7), encoded by WP_000723250.1 or WP_000866670.1 or A1UG_RS05205 or A1UG_RS01055.
- N-acetyl-D-mannosamine + Water + Phosphoenolpyruvate → N-acetylneuraminate + hydrogenphosphate in the cytosol. N-acetylneuraminate synthase (EC 2.5.1.56, 4.1.3.19), encoded by A1UG_RS05195 or WP_000066002.1.
- N-acetylneuraminate → N-acetyl-D-mannosamine + Pyruvate in the cytosol. N-Acetylneuraminate lyase (EC 4.1.3.3), encoded by (WP_000224714.1 or A1UG_RS03865) or (WP_000224714.1 or A1UG_RS03865).
- N-acetyl-D-mannosamine + ATP → N-acetyl-D-mannosamine 6-phosphate(2-) + ADP + proton in the cytosol. N-Acetyl-D-Mannosamine Kinase (EC 2.7.1.60), encoded by A1UG_RS03880 or WP_000209057.1.
- N-acetyl-D-mannosamine 6-phosphate(2-) ⇌ N-acetyl-D-glucosamine 6-phosphate(2-) in the cytosol. N-acetylmannosamine 6-phosphate epimerase (EC 5.1.3.9), encoded by A1UG_RS03875.
- N-acetyl-D-glucosamine 6-phosphate(2-) + Water → Acetate + D-Glucosamine 6-phosphate in the cytosol. N-Acetylglucosamine-6-Phosphate Deacetylase (EC 3.5.1.25), encoded by WP_000271158.1 or WP_001350451.1 or A1UG_RS17890.
- N-acetyl-D-mannosamine + hydrogenphosphate ⇌ N-acetyl-D-mannosamine 6-phosphate(2-) + Water in the cytosol. N-Acetyl-D-mannosamine 6-phosphate hydrolase, encoded by WP_001350296.1.
- N-acetylneuraminate + CTP → CMP-N-acetyl-beta-neuraminate(2-) + Diphosphate in the cytosol. CMP Sialic Acid Synthase (EC 2.7.7.43), encoded by A1UG_RS05200.
- UDP-N-acetyl-alpha-D-glucosamine(2-) ⇌ UDP-N-acetyl-D-galactosamine(2-) in the cytosol. UDP-N-Acetylglucosamine 4-Epimerase (EC 5.1.3.7), encoded by A1UG_RS17535 or (WP_001265443.1 or A1UG_RS17535).
- (R)-3-Hydroxytetradecanoyl-[acyl-carrier protein] + UDP-N-acetyl-alpha-D-glucosamine(2-) ⇌ acyl carrier protein + UDP-3-O-(3-hydroxytetradecanoyl)-N-acetylglucosamine in the cytosol. UDP-N-acetylglucosamine acyltransferase (EC 2.3.1.129), encoded by WP_000565966.1 or A1UG_RS23030.
- Phosphoenolpyruvate + UDP-N-acetyl-alpha-D-glucosamine(2-) ⇌ hydrogenphosphate + UDP-N-acetyl-3-O-(1-carboxyvinyl)-D-glucosamine in the cytosol. UDP-N-acetylglucosamine 1-carboxyvinyltransferase (EC 2.5.1.7), encoded by A1UG_RS04010 or WP_000357259.1.

Genes: WP_000090646.1, A1UG_RS24025, WP_000816471.1, A1UG_RS05195, WP_000066002.1, WP_000224714.1, A1UG_RS03865, WP_000271158.1, WP_001350451.1, A1UG_RS17890, WP_000529300.1, A1UG_RS03875, A1UG_RS03880, WP_000209057.1, WP_001350296.1, A1UG_RS05200, A1UG_RS17535, WP_001265443.1, WP_000766886.1, WP_001518910.1, A1UG_RS17885, WP_001560856.1, 1182679.3.4252.peg, WP_001207098.1, A1UG_RS10055, A1UG_RS01050, WP_000006610.1, WP_000723250.1, A1UG_RS05205, WP_000866670.1, A1UG_RS01055, WP_000565966.1, A1UG_RS23030, A1UG_RS04010, WP_000357259.1, 1182679.3.4253_5_4.peg

Subsystem: Aminosugar metabolism